Amino acids and related molecules in an organism or community that the file does not name
Subsystem of SRR9220644.asm1 (Gibbons-Lab/2021_microbiome_course_data), a genome-scale metabolic model of an organism or community that the file does not name. It holds 17 reactions and 9 genes.
The model file names no subsystems; reactions are grouped by the subsystem or pathway that their identifiers have in BiGG, VMH, KEGG or MetaCyc, so a group may be only a fragment of its pathway.

reaction | equation | compartment | EC | gene rule | PMID
APATi: Tetrahydrodipicolinate acetyltransferase | Acetyl-CoA + H2O + 2,3,4,5-Tetrahydrodipicolinate <-> N Acetyl L 2 amino 6 oxopimelate + CoA | cytosol | 2.3.1.-, 2.3.1.89 | k141_92_78 | -
APTA1i: Acetyl L L diaminopimelate aminotransferase | N Acetyl L 2 amino 6 oxopimelate + L-Glutamate -> N6 Acetyl LL 2 6 diaminopimelate + 2-Oxoglutarate | cytosol | - | k141_92_74 | -
ADPDA: N6 acetyl LL 2 6 diaminoheptanedioate amidohydrolase | N6 Acetyl LL 2 6 diaminopimelate + H2O <-> LL-2,6-Diaminoheptanedioate + Acetate | cytosol | - | k141_92_75 | -
HSTPTr: Histidinol phosphate transaminase | L-Glutamate + 3-(Imidazol-4-yl)-2-oxopropyl phosphate <-> 2-Oxoglutarate + L-Histidinol phosphate | cytosol | 2.6.1.9 | - | -
FGLU_1: Formimidoylglutamase | N-Formimidoyl-L-glutamate + H2O -> Formamide + L-Glutamate | cytosol | 3.5.3.8 | - | -
HIBHr: 3 hydroxyisobutyryl CoA hydrolase | H2O + S 3 Hydroxyisobutyryl CoA C25H38N7O18P3S -> 3-Hydroxy-2-methylpropanoate + CoA + 2 H+ | cytosol | 3.1.2.4 | - | -
HIBD: 3 hydroxyisobutyrate dehydrogenase | 3-Hydroxy-2-methylpropanoate + NAD+ -> 2-Methyl-3-oxopropanoate + H+ + NADH | cytosol | - | k141_104_19 | -
OCBT_1: Ornithine carbamoyltransferase | Carbamoyl phosphate + L Ornithine <-> L-Citrulline + H+ + Phosphate | cytosol | 2.1.3.3 | k141_111_36 | -
SALADC2: Sulfinoalanine decarboxylase | L-Cysteate + H+ -> CO2 + Taurine | cytosol | 4.1.1.15, 4.1.1.29 | - | -
SHSL3: O succinylhomoserine lyase  methanethiol | Methanethiol + O-Succinyl-L-homoserine -> H+ + L-Methionine + Succinate | cytosol | 4.2.99.9 | k141_92_86 | -
METSR_R2: L methionine R oxide  H2O2 | Hydrogen peroxide + L-Methionine -> H2O + L methionine R oxide | cytosol | - | k141_65_11 | -
METSR_R1: L methionine R oxide reductase  trdrd | L methionine R oxide + Reduced thioredoxin -> H2O + L-Methionine + Oxidized thioredoxin | cytosol | - | k141_65_11 | -
METSR_S2: L methionine S oxide reductase  H2O2 | Hydrogen peroxide + L-Methionine -> H2O + L Methionine S oxide | cytosol | - | k141_105_16 | -
METSR_S1: L methionine S oxide reductase  trdrd | L Methionine S oxide + Reduced thioredoxin -> H2O + L-Methionine + Oxidized thioredoxin | cytosol | 1.8.4.13, 1.8.4.14 | k141_105_16 | -
TRPAS1: Tryptophanase  L cysteine | L-Cysteine + H2O -> Hydrogen sulfide + Ammonium + Pyruvate | cytosol | 4.4.1.1, 4.4.1.28, 4.4.1.8 | k141_92_86 | -
UNK5: 2 keto 4 methylthiobutyrate transamination | 2-keto-4-methylthiobutyrate + L-Aspartate -> L-Methionine + Oxaloacetate | cytosol | - | k141_63_16 | -
IGPDH_1: Imidazoleglycerol phosphate dehydratase | D-erythro-1-(Imidazol-4-yl)glycerol 3-phosphate -> H2O + 3-(Imidazol-4-yl)-2-oxopropyl phosphate | cytosol | 4.2.1.19 | - | -

Genes: k141_92_75, k141_92_78, k141_92_74, k141_104_19, k141_65_11, k141_105_16, k141_111_36, k141_92_86, k141_63_16